One subsystem of bin20.fa_assembly.RAST.mdl (vicru93/Community-scale-metabolic-modelling-in-AD), a genome-scale metabolic model of an organism or community that the file does not name: 8 reactions.
The model file names no subsystems; reactions are grouped by the subsystem or pathway that their identifiers have in BiGG, VMH, KEGG or MetaCyc, so a group may be only a fragment of its pathway.

1. (R)-Mevalonate:NADP+ oxidoreductase (CoA acylating), EC 1.1.1.34
   2 NADPH + 2 H+ + HMG-CoA => Mevalonic acid + 2 NADP + CoA  (cytosol)

2. ATP:(R)-mevalonate 5-phosphotransferase, EC 2.7.1.36
   ATP + Mevalonic acid => 5-phosphomevalonate + ADP + H+  (cytosol)

3. ATP:(R)-5-phosphomevalonate phosphotransferase, EC 2.7.4.2
   ATP + H+ + 5-phosphomevalonate => ADP + 5-diphosphomevalonate  (cytosol)

4. ATP:(R)-5-diphosphomevalonate carboxy-lyase (adding ATP; isopentenyl-diphosphate-forming), EC 4.1.1.33
   5-diphosphomevalonate + ATP => ADP + Phosphate + CO2 + Isopentenyldiphosphate  (cytosol)

5. Isopentenyl-diphosphate delta3-delta2-isomerase, EC 5.3.3.2
   Isopentenyldiphosphate => DMAPP  (cytosol)

6. Dimethylallyl-diphosphate:isopentenyl-diphosphate, EC 2.5.1.1
   Isopentenyldiphosphate + DMAPP => Geranyldiphosphate + PPi + H+  (cytosol)

7. Geranyl-diphosphate:isopentenyl-diphosphate geranyltrans-transferase, EC 2.5.1.10
   Isopentenyldiphosphate + Geranyldiphosphate => PPi + H+ + Farnesyldiphosphate  (cytosol)

8. (2E,6E)-farnesyl-diphosphate:isopentenyl-diphosphate farnesyltranstransferase (adding 3 isopentenyl units), EC 2.5.1.83
   3 Isopentenyldiphosphate + Farnesyldiphosphate => 3 PPi + 3 H+ + all-trans-Hexaprenyl diphosphate  (cytosol)

Subsystem: Terpenoid backbone biosynthesis